Nucleotide Metabolism in Streptococcus thermophilus JIM 8232
Subsystem of EMBL GEMs Streptococcus thermophilus JIM 8232, a genome-scale metabolic model of Streptococcus thermophilus JIM 8232. It holds 4 reactions and 4 genes.
The model file names no subsystems; reactions are grouped by the subsystem or pathway that their identifiers have in BiGG, VMH, KEGG or MetaCyc, so a group may be only a fragment of its pathway.

- AMP + Inorganic triphosphate ⇌ ADP + Diphosphate in the cytosol. Adenylate kinase (Inorganic triphosphate) (EC 2.7.4.3), encoded by H0506_RS08750.
- CMP + H+ + H2O → Ammonium + UMP in the cytosol. CMP deaminase (EC 3.5.4.12), encoded by H0506_RS07930.
- ATP + Ammonium + UTP → ADP + CTP + 2 H+ + Phosphate in the cytosol. CTP synthase  NH3 (EC 6.3.4.2), encoded by H0506_RS00885.
- H+ + H2O + 5-Methylcytosine ⇌ Ammonium + Thymine in the cytosol. 5-Methylcytosine aminohydrolase (EC 3.5.4.1), encoded by WP_014608735.1.

Genes: H0506_RS08750, H0506_RS07930, H0506_RS00885, WP_014608735.1